One subsystem of EMBL GEMs Curtobacterium flaccumfaciens UCD AKU, a genome-scale metabolic model of Curtobacterium flaccumfaciens UCD AKU: 4 reactions and 3 genes.
The model file names no subsystems; reactions are grouped by the subsystem or pathway that their identifiers have in BiGG, VMH, KEGG or MetaCyc, so a group may be only a fragment of its pathway.

- Reduced FMN + O2 + Taurine → Aminoacetaldehyde + FMN + H+ + H2O + Sulfite in the cytosol. FMNH2 dependent monooxygenase, no gene assigned.
- Aminoacetaldehyde + H2O + NAD+ → Glycine + 2 H+ + NADH in the cytosol. Aminoacetaldehyde oxidation, encoded by WP_017887212.1.
- H2O + Bimane conjugated mycothiol (mtb) → 1D-myo-inositol 2-deoxy-D-glucopyranoside + Acetyl-cystine-bimane in the cytosol. MSHAMID, encoded by WP_040419461.1.
- Acetyl-CoA + Cys-1D-myo-inositol 2-deoxy-D-glucopyranoside → CoA + Mycothiol (reduced) in the cytosol. Mycothiol synthase, encoded by WP_017888079.1.

Subsystem: Sulfur metabolism